Reactions with no subsystem in Klebsiella pneumoniae (strain 342) (part 1 of 7)
Subsystem of Path2Models BMID000000141308, a genome-scale metabolic model of Klebsiella pneumoniae (strain 342). It holds 1013 reactions and 891 genes.

1. Glycerol hydro-lyase, EC 4.2.1.30
   H2O + lactaldehyde <=> alditol  (intracellular)
   Genes: KPK_0626 or KPK_0627 or KPK_0628

2. R07462, EC 2.7.7.73
   C15814 <=> C15815  (intracellular)
   Genes: KPK_5300

3. R07465
   2-iminoacetate + C15815 + L-tyrosine zwitterion <=> 4-methyl-5-(2-phosphonatooxyethyl)thiazole(2-)  (intracellular)
   Genes: KPK_5302

4. R07464
   4-methyl-5-(2-phosphonatooxyethyl)thiazole(2-) <=> C15815 + 1-deoxy-D-xylulose 5-phosphate(2-) + L-tyrosine zwitterion  (intracellular)
   Genes: KPK_5302 or KPK_5303

5. MNXR24802_i, EC 2.8.1.10
   2-iminoacetate + 1-deoxy-D-xylulose 5-phosphate(2-) + a thiocarboxy-adenylated-[ThiS-Protein] <=> a ThiS sulfur-carrier protein + 2 H2O + (R,Z)- 2-(2-carboxy-4-methylthiazol-5(2H)-ylidene)ethyl phosphate  (intracellular)
   Genes: MetaCyc_GI0B_5303_MONOMER

6. MNXR24017_i, EC 2.7.7.73
   diphosphate(3-) + a carboxy-adenylated-[ThiS sulfur-carrier protein] <=> a ThiS sulfur-carrier protein + ATP  (intracellular)

7. MNXR62641_i, EC 2.5.1.3
   2 H(+) + 2-Methyl-4-amino-5-hydroxymethylpyrimidine diphosphate + (R,Z)- 2-(2-carboxy-4-methylthiazol-5(2H)-ylidene)ethyl phosphate <=> diphosphate(3-) + CO(2) + thiamine(1+) monophosphate(2-)  (intracellular)
   Genes: MetaCyc_GI0B_5300_MONOMER

8. pyruvate:NAD+ 2-oxidoreductase (CoA-acetylating), EC 1.2.1.-, 1.2.1.51, 1.2.4.1, 1.8.1.4, 2.3.1.12
   CoA + pyruvate + NAD(+) <=> NADH(2-) + CO(2) + acetyl-CoA(4-)  (intracellular)
   Genes: KPK_2017 or KPK_3553 or KPK_3628 or KPK_3709 or KPK_4460 or KPK_4461 or KPK_4462 or KPK_4463 or KPK_4619 or KPK_4620 or KPK_4621 or KPK_4883 or MetaCyc_GI0B_3659_MONOMER

9. Acetyl-CoA:carbon-dioxide ligase (ADP-forming), EC 6.4.1.2
   acetyl-CoA(4-) + Carboxybiotin-carboxyl-carrier protein <=> malonyl-CoA(5-) + Holo-[carboxylase]  (intracellular)
   Genes: KPK_0452 or KPK_0453 or KPK_1438 or KPK_4535

10. biotin-carboxyl-carrier-protein:carbon-dioxide ligase (ADP-forming), EC 6.3.4.14
   ATP + bicarbonate + Holo-[carboxylase] <=> Carboxybiotin-carboxyl-carrier protein + ADP + phosphate  (intracellular)
   Genes: KPK_0452 or KPK_0453 or KPK_1438 or KPK_4535

11. MNXR19372_i, EC 2.3.1.128
   CoA + a ribosomal protein-N-acetyl-L-alanine <=> acetyl-CoA(4-) + a ribosomal protein-L-alanine  (intracellular)
   Genes: MetaCyc_GI0B_3480_MONOMER or MetaCyc_GI0B_4785_MONOMER

12. Acetyl-CoA:N-hydroxyarylamine O-acetyltransferase, EC 2.3.1.118
   CoA + N-acetoxyarylamine <=> an N-hydroxy-arylamine + acetyl-CoA(4-)  (intracellular)
   Genes: MetaCyc_GI0B_2473_MONOMER

13. MNXR63000_i
   H(+) + CoA + H2O + N-acetylglutaminylglutamine <=> acetyl-CoA(4-) + 2 L-glutamine zwitterion  (intracellular)

14. MNXR19386_i, EC 2.3.1.180
   CoA + CO(2) + an acetoacetyl-[acp] <=> acetyl-CoA(4-) + a malonyl-[acp]  (intracellular)
   Genes: MetaCyc_GI0B_2594_MONOMER

15. MNXR37790_i
   a 3-oxo-petroslinoyl-[acp] + CO(2) + holo-[acyl-carrier protein] <=> a Δ4-hexadecenoyl-[acp] + a malonyl-[acp]  (intracellular)

16. MNXR36778_i, EC 2.3.1.179
   a 3-oxo-cis-vaccenoyl-[acp] + CO(2) + holo-[acyl-carrier protein] <=> a palmitoleoyl-[acp] + a malonyl-[acp]  (intracellular)

17. MNXR37224_i, EC 2.3.1.-
   (KDO)2-(palmitoleoyl)-lipid IVA + holo-[acyl-carrier protein] <=> a palmitoleoyl-[acp] + (KDO)2-lipid IVA  (intracellular)

18. MNXR37888_i, EC 3.1.2.14
   H2O + a palmitoleoyl-[acp] <=> H(+) + holo-[acyl-carrier protein] + palmitoleate  (intracellular)

19. acyl-ACP:sn-glycerol-3-phosphate 1-O-acyltransferase, EC 2.3.1.15
   sn-glycerol 3-phosphate(2-) + acyl-[acyl-carrier protein] <=> 1-acyl-sn-glycerol 3-phosphate + holo-[acyl-carrier protein]  (intracellular)
   Genes: MetaCyc_GI0B_657_MONOMER or MetaCyc_GI0B_3469_MONOMER or MetaCyc_GI0B_5248_MONOMER

20. MNXR63931_i, EC 2.3.1.51
   a 1,2-diacylglycerol-3-phosphate + holo-[acyl-carrier protein] <=> 1-acyl-sn-glycerol 3-phosphate + a 2,3,4-saturated fatty acyl-[acp]  (intracellular)
   Genes: MetaCyc_GI0B_686_MONOMER

21. acyl-ACP:1-acyl-sn-glycerol-3-phosphate 2-O-acyltransferase, EC 2.3.1.51
   a 1,2-diacylglycerol-3-phosphate + holo-[acyl-carrier protein] <=> 1-acyl-sn-glycerol 3-phosphate + acyl-[acyl-carrier protein]  (intracellular)
   Genes: MetaCyc_GI0B_686_MONOMER

22. RXN-13835
   acyl-[acyl-carrier protein] + a reduced flavodoxin + dioxygen <=> a 7-hydroxy-long-chain acyl-[acp]: + an oxidized flavodoxin + H2O  (intracellular)

23. MNXR24365_i
   H2O + dATP + an oxidized flavodoxin <=> ATP + a reduced flavodoxin  (intracellular)

24. MNXR49917_i, EC 1.97.1.4
   S-adenosyl-L-methionine + a reduced flavodoxin + a [formate C acetyltransferase]-glycine <=> a [formate C acetyltransferase]-glycin -2-yl radical + a flavodoxin semiquinone + 5'-deoxyadenosine + L-methionine zwitterion  (intracellular)
   Genes: MetaCyc_GI0B_3630_MONOMER or MetaCyc_GI0B_5021_MONOMER

25. MNXR49040_i, EC 2.8.1.6
   H(+) + biotin + 2 5'-deoxyadenosine + 2 L-methionine zwitterion + an unsulfurated sulfur acceptor <=> dethiobiotin(1-) + 2 S-adenosyl-L-methionine + S-sulfanyl-[acceptor]  (intracellular)
   Genes: MetaCyc_GI0B_3774_MONOMER

26. MNXR49618_i
   an L-cysteine desulfurase + S-sulfanyl-[acceptor] <=> an [L-cysteine desulfurase]-S-sulfanyl-L-cysteine + a sulfur acceptor  (intracellular)
   Genes: MetaCyc_GI0B_2183_MONOMER or MetaCyc_GI0B_957_MONOMER or MetaCyc_GI0B_1258_MONOMER or MetaCyc_GI0B_1706_MONOMER or MetaCyc_GI0B_2185_MONOMER

27. MNXR22265_i
   AMP + an L-cysteine desulfurase + a thiocarboxy-adenylated-[ThiS-Protein] <=> an [L-cysteine desulfurase]-S-sulfanyl-L-cysteine + a carboxy-adenylated-[ThiS sulfur-carrier protein]  (intracellular)

28. MNXR24160_i, EC 2.8.1.7
   L-cysteine zwitterion + an L-cysteine desulfurase <=> L-alanine zwitterion + an [L-cysteine desulfurase]-S-sulfanyl-L-cysteine  (intracellular)
   Genes: MetaCyc_GI0B_1758_MONOMER or MetaCyc_GI0B_2183_MONOMER or MetaCyc_GI0B_957_MONOMER or MetaCyc_GI0B_1258_MONOMER or MetaCyc_GI0B_1706_MONOMER or MetaCyc_GI0B_2185_MONOMER

29. MNXR37414_i, EC 2.3.1.47
   H(+) + a pimelyl-[acp] + L-alanine zwitterion <=> 8-amino-7-oxononanoic acid zwitterion + CO(2) + holo-[acyl-carrier protein]  (intracellular)
   Genes: MetaCyc_GI0B_3773_MONOMER

30. MNXR63809_i, EC 2.3.1.-
   holo-[acyl-carrier protein] + malonyl-CoA <=> CoA + a malonate decarboxylase (malonyl form)  (intracellular)

31. MNXR23977_i, EC 2.3.1.187
   malonate(2-) + a malonate decarboxylase (acetyl form) <=> acetate + a malonate decarboxylase (malonyl form)  (intracellular)

32. MNXR23978_i, EC 4.1.1.87
   H(+) + a malonate decarboxylase (malonyl form) <=> CO(2) + a malonate decarboxylase (acetyl form)  (intracellular)
   Genes: MetaCyc_GI0B_2895_MONOMER or MetaCyc_GI0B_2897_MONOMER or MetaCyc_GI0B_2898_MONOMER or MetaCyc_GI0B_2899_MONOMER

33. 2-Oxoglutarate dehydrogenase complex, EC 1.2.1.52, 1.2.4.2, 1.8.1.4, 2.3.1.61
   CoA + 2-oxoglutarate + NAD(+) <=> NADH(2-) + CO(2) + succinyl-CoA(5-)  (intracellular)
   Genes: KPK_3837 or KPK_3838 or KPK_4463 or KPK_4619

34. 2-oxoglutarate:[dihydrolipoyllysine-residue succinyltransferase]-lipoyllysine 2-oxidoreductase (decarboxylating, acceptor-succinylating), EC 1.2.4.2
   2 H(+) + 2-oxoglutarate + Enzyme N6-(lipoyl)lysine <=> CO(2) + [Dihydrolipoyllysine-residue succinyltransferase] S-succinyldihydrolipoyllysine  (intracellular)
   Genes: KPK_3837 or KPK_3838 or KPK_4463 or KPK_4619

35. R09094
   H(+) + formate <=> CO(2) + H2  (intracellular)
   Genes: KPK_2240 or KPK_2489 or KPK_2490 or KPK_2491 or KPK_5187 or KPK_5492 or KPK_5493 or KPK_5494 or MetaCyc_GI0B_1063_MONOMER

36. RXN-13158.c, EC 1.1.1.85
   NAD(+) + (2R,3S)-3-isopropylmalate(2-) <=> NADH(2-) + CO(2) + 4-methyl-2-oxopentanoate  (intracellular)
   Genes: KPK_4663 or MetaCyc_GI0B_4664_MONOMER

37. phytanoyl-CoA, 2-oxoglutarate:oxygen oxidoreductase (2-hydroxylating), EC 1.14.11.18
   CO(2) + succinate(2-) + 2-hydroxyphytanoyl-CoA(4-) <=> 2-oxoglutarate + dioxygen + phytanoyl-CoA(4-)  (intracellular)
   Genes: MetaCyc_GI0B_3005_MONOMER or MetaCyc_GI0B_3013_MONOMER or MetaCyc_GI0B_3557_MONOMER

38. MNXR64142_i, EC 1.14.11.-
   CO(2) + succinate(2-) + a 2-hydroxy-3-methyl-branched 2,3,4-saturated fatty acyl-CoA <=> 2-oxoglutarate + dioxygen + a 3-methyl-branched 2,3,4-saturated fatty acyl-CoA  (intracellular)
   Genes: MetaCyc_GI0B_3005_MONOMER or MetaCyc_GI0B_3013_MONOMER or MetaCyc_GI0B_3557_MONOMER

39. MNXR61625_i
   CoA + 2-oxoglutarate + NAD(+) <=> NADH(2-) + CO(2) + succinyl-CoA  (intracellular)
   Genes: MetaCyc_GI0B_3838_MONOMER

40. MNXR61980_i, EC 2.3.1.46
   CoA + O-succinyl-L-homoserinate(1-) <=> L-homoserine zwitterion + succinyl-CoA  (intracellular)
   Genes: MetaCyc_GI0B_5281_MONOMER

41. MNXR62144_i, EC 2.8.3.6
   succinate(2-) + 4-methyl-3-oxoadipyl-CoA <=> 4-methyl-3-oxoadipate + succinyl-CoA  (intracellular)
   Genes: MetaCyc_GI0B_2916_MONOMER or MetaCyc_GI0B_2917_MONOMER

42. MNXR61631_i, EC 2.8.3.6
   3-oxoadipate + succinyl-CoA <=> 3-oxoadipyl-CoA(5-) + succinate(2-)  (intracellular)
   Genes: MetaCyc_GI0B_2916_MONOMER or MetaCyc_GI0B_2917_MONOMER

43. MNXR63213_i, EC 2.3.1.174
   CoA + 3-oxoadipyl-CoA(5-) <=> acetyl-CoA(4-) + succinyl-CoA  (intracellular)
   Genes: MetaCyc_GI0B_1841_MONOMER or MetaCyc_GI0B_2915_MONOMER or MetaCyc_GI0B_2992_MONOMER

44. MNXR61480_i, EC 1.2.7.3
   CO(2) + 2 reduced ferredoxin + succinyl-CoA <=> CoA + 2 oxidized ferredoxin + 2-oxoglutarate  (intracellular)

45. MNXR61606_i, EC 2.6.1.57
   2-oxoglutarate + aromatic amino acid <=> L-glutamate + an aromatic oxo-acid  (intracellular)
   Genes: MetaCyc_GI0B_3042_MONOMER or MetaCyc_GI0B_5235_MONOMER

46. MNXR63614_i, EC 6.3.5.11
   2 H2O + 2 ATP + 2 L-glutamine zwitterion + cobyrinate <=> 3 H(+) + 2 ADP + 2 L-glutamate + 2 phosphate + cob(II)yrinic acid a,c diamide(4-)  (intracellular)
   Genes: MetaCyc_GI0B_917_MONOMER

47. MNXR62101_i, EC 1.16.8.1
   3 H(+) + flavin mononucleotide + 2 cob(I)yrinate a,c-diamide <=> FMNH2 + 2 cob(II)yrinic acid a,c diamide(4-)  (intracellular)
   Genes: MetaCyc_GI0B_3864_MONOMER

48. MNXR55404_i, EC 1.14.14.5
   H(+) + H2O + glycolaldehyde + flavin mononucleotide + HSO(3)(-) <=> 2-hydroxyethane-1-sulfonate + FMNH2 + dioxygen  (intracellular)
   Genes: MetaCyc_GI0B_3598_MONOMER

49. MNXR55407_i, EC 1.14.14.5
   H(+) + butanal + H2O + flavin mononucleotide + HSO(3)(-) <=> FMNH2 + dioxygen + butane-1-sulfonate  (intracellular)

50. MNXR23444_i, EC 1.14.99.40
   H(+) + NADH(2-) + FMNH2 + dioxygen <=> 5,6-dimethylbenzimidazole + D-erythrose 4-phosphate(2-) + unknown + NAD(+)  (intracellular)

51. 2-Propyn-1-al:NAD+ oxidoreductase, EC 1.2.1.3
   H2O + prop-2-ynal + NAD(+) <=> 2 H(+) + NADH(2-) + propynoate  (intracellular)
   Genes: KPK_1140

52. L-Histidinol:NAD+ oxidoreductase, EC 1.1.1.23
   3 H(+) + 2 NADH(2-) + L-histidine zwitterion <=> L-histidinol(1+) + H2O + 2 NAD(+)  (intracellular)
   Genes: KPK_1689 or MetaCyc_GI0B_1690_MONOMER

53. MNXR24159_i, EC 1.-.-.-
   NADH(2-) + Ox-Hybrid-Cluster-Proteins <=> Red-Hybrid-Cluster-Proteins + NAD(+)  (intracellular)
   Genes: MetaCyc_GI0B_3657_MONOMER

54. FADH2:NAD+ oxidoreductase, EC 1.5.1.37, 1.5.1.45
   2 H(+) + NADH(2-) + FAD <=> H(+) + FADH2 + NAD(+)  (intracellular)
   Genes: MetaCyc_GI0B_4842_MONOMER

55. RXN-13909
   q-10-formyldihydrofolate: C20H19N7O7 + NADH(2-) + H(+) <=> 10-formyltetrahydrofolate(2-) + NAD(+)  (intracellular)
   Genes: MetaCyc_GI0B_4033_MONOMER

56. MNXR62026_i, EC 2.1.2.9
   (6S)-5,6,7,8-tetrahydrofolate + N-formylmethionyl-tRNA(fMet) <=> 10-formyltetrahydrofolate(2-) + L-methionyl-tRNA(fMet)  (intracellular)
   Genes: MetaCyc_GI0B_428_MONOMER

57. MNXR26379_i, EC 1.17.1.4
   2 H(+) + NADH(2-) + urate <=> 9H-xanthine + H2O + NAD(+)  (intracellular)

58. MNXR4977_i, EC 1.1.1.58
   H(+) + NADH(2-) + D-tagaturonate <=> D-altronate + NAD(+)  (intracellular)
   Genes: MetaCyc_GI0B_4815_MONOMER or MetaCyc_GI0B_2740_MONOMER

59. MNXR6821_i, EC 1.1.1.11
   H(+) + NADH(2-) + D-xylulose <=> D-arabinitol + NAD(+)  (intracellular)
   Genes: MetaCyc_GI0B_1623_MONOMER

60. MNXR11285_i, EC 1.1.1.145
   H(+) + NADH(2-) + 17alpha-hydroxypregn-5-ene-3,20-dione <=> 17alpha-hydroxypregnenolone + NAD(+)  (intracellular)
   Genes: MetaCyc_GI0B_2175_MONOMER or MetaCyc_GI0B_2822_MONOMER or MetaCyc_GI0B_3123_MONOMER

61. MNXR19173_i, EC 1.1.1.145
   H(+) + NADH(2-) + a 3-oxo-δ5-steroid <=> a 3β-hydroxy-δ5-steroid + NAD(+)  (intracellular)
   Genes: MetaCyc_GI0B_2175_MONOMER or MetaCyc_GI0B_2822_MONOMER or MetaCyc_GI0B_3123_MONOMER

62. MNXR61460_i, EC 1.2.1.27
   H(+) + NADH(2-) + bicarbonate + propanoyl-CoA <=> CoA + H2O + 2-methyl-3-oxopropanoate + NAD(+)  (intracellular)
   Genes: MetaCyc_GI0B_4998_MONOMER

63. MNXR62331_i, EC 1.2.1.27
   H(+) + NADH(2-) + bicarbonate + propanoyl-CoA <=> CoA + H2O + NAD(+) + (S)-methylmalonate semialdehyde  (intracellular)

64. RXN-14056
   (R)-methylmalonate-semialdehyde <=> (S)-methylmalonate semialdehyde  (intracellular)

65. MNXR37199_i, EC 1.1.1.18
   H(+) + NADH(2-) + 2D-2,3,5/4,6-pentahydroxycyclohexanone <=> myo-inositol + NAD(+)  (intracellular)
   Genes: MetaCyc_GI0B_4082_MONOMER or MetaCyc_GI0B_4991_MONOMER

66. MNXR63326_i
   H2O + 1D-myo-inositol (2) monophosphate <=> myo-inositol + phosphate  (intracellular)

67. MNXR37344_i, EC 3.1.3.25
   H2O + myo-inositol monophosphate <=> myo-inositol + phosphate  (intracellular)
   Genes: MetaCyc_GI0B_1255_MONOMER

68. MNXR58022_i, EC 3.1.3.25
   H2O + 1D-myo-inositol 6-phosphate(2-) <=> myo-inositol + phosphate  (intracellular)

69. MNXR62244_i, EC 3.1.3.25
   myo-inositol + phosphate <=> 1D-myo-inositol (5)-monophosphate + H2O  (intracellular)

70. MNXR24684_i, EC 1.1.1.145
   H(+) + NADH(2-) + pregn-5-ene-3,20-dione <=> pregnenolone + NAD(+)  (intracellular)
   Genes: MetaCyc_GI0B_2175_MONOMER or MetaCyc_GI0B_2822_MONOMER or MetaCyc_GI0B_3123_MONOMER

71. MNXR22367_i, EC 1.1.1.145
   H(+) + NADH(2-) + 3-oxo-24-ethyl-cholest-5-ene <=> sitosterol + NAD(+)  (intracellular)
   Genes: MetaCyc_GI0B_2175_MONOMER or MetaCyc_GI0B_2822_MONOMER or MetaCyc_GI0B_3123_MONOMER

72. MNXR22309_i, EC 1.1.1.145
   H(+) + NADH(2-) + cholest-5-en-3-one <=> cholesterol + NAD(+)  (intracellular)
   Genes: MetaCyc_GI0B_2175_MONOMER or MetaCyc_GI0B_2822_MONOMER or MetaCyc_GI0B_3123_MONOMER

73. MNXR63156_i, EC 1.2.1.10
   H(+) + NADH(2-) + isobutyryl-CoA <=> CoA + isobutyraldehyde + NAD(+)  (intracellular)
   Genes: MetaCyc_GI0B_2206_MONOMER or MetaCyc_GI0B_4881_MONOMER

74. MNXR22890_i, EC 1.1.1.1
   H(+) + NADH(2-) + isobutyraldehyde <=> isobutanol + NAD(+)  (intracellular)
   Genes: MetaCyc_GI0B_690_MONOMER or MetaCyc_GI0B_2504_MONOMER or MetaCyc_GI0B_2110_MONOMER or MetaCyc_GI0B_2398_MONOMER

75. MNXR21503_i
   H(+) + NADH(2-) + 3-dehydrocholate <=> isocholate + NAD(+)  (intracellular)
   Genes: MetaCyc_GI0B_2175_MONOMER or MetaCyc_GI0B_2822_MONOMER or MetaCyc_GI0B_3123_MONOMER

76. MNXR37190_i, EC 1.1.1.17
   H(+) + NADH(2-) + beta-D-fructofuranose 6-phosphate(2-) <=> NAD(+) + D-mannitol 1-phosphate  (intracellular)
   Genes: MetaCyc_GI0B_152_MONOMER

77. MNXR20900_i, EC 1.14.12.13
   H(+) + NADH(2-) + 2-bromobenzoate + dioxygen <=> CO(2) + catechol + NAD(+) + bromide  (intracellular)
   Genes: MetaCyc_GI0B_2485_MONOMER or MetaCyc_GI0B_2486_MONOMER or MetaCyc_GI0B_2487_MONOMER

78. MNXR20899_i, EC 1.14.12.13
   H(+) + NADH(2-) + dioxygen + 2-fluorobenzoate <=> CO(2) + catechol + NAD(+) + fluoride  (intracellular)
   Genes: MetaCyc_GI0B_2485_MONOMER or MetaCyc_GI0B_2486_MONOMER or MetaCyc_GI0B_2487_MONOMER

79. S-adenosyl-L-methionine:fluoride adenosyltransferase, EC 2.5.1.63
   5'-deoxy-5'-fluoroadenosine + L-methionine zwitterion <=> S-adenosyl-L-methionine + fluoride  (intracellular)

80. MNXR57388_i, EC 2.1.1.173
   H(+) + N2-methylguanine2445 in 23S rRNA + S-adenosyl-L-homocysteine <=> guanine2445 in 23S rRNA + S-adenosyl-L-methionine  (intracellular)
   Genes: MetaCyc_GI0B_3592_MONOMER

81. MNXR49698_i, EC 2.1.1.-
   S-adenosyl-L-homocysteine + a methylated methyl acceptor <=> S-adenosyl-L-methionine + a demethylated methyl acceptor  (intracellular)

82. MNXR57541_i, EC 2.1.1.221
   H(+) + S-adenosyl-L-homocysteine + N1-methylguanine9 in tRNA <=> guanine9 in tRNA + S-adenosyl-L-methionine  (intracellular)
   Genes: MetaCyc_GI0B_1191_MONOMER

83. MNXR57540_i, EC 2.1.1.228
   H(+) + S-adenosyl-L-homocysteine + N1-methylguanine37 in tRNA <=> guanine37 in tRNA + S-adenosyl-L-methionine  (intracellular)
   Genes: MetaCyc_GI0B_1191_MONOMER

84. S-adenosyl-L-methionine:(E)-prop-1-ene-1,2,3-tricarboxylate 2'-O-methyltransferase, EC 2.1.1.144
   trans-aconitate(3-) + S-adenosyl-L-methionine <=> S-adenosyl-L-homocysteine + (2E)-3-(methoxycarbonyl)pent-2-enedioate(2-)  (intracellular)
   Genes: MetaCyc_GI0B_2733_MONOMER

85. MNXR57399_i, EC 2.1.1.189
   H(+) + 5-methyluracil747 in 23S rRNA + S-adenosyl-L-homocysteine <=> uracil747 in 23S rRNA + S-adenosyl-L-methionine  (intracellular)
   Genes: MetaCyc_GI0B_996_MONOMER

86. MNXR9218_i, EC 2.1.1.195
   2 H(+) + S-adenosyl-L-homocysteine + cobalt-precorrin-6A <=> S-adenosyl-L-methionine + cobalt-precorrin-5B  (intracellular)
   Genes: MetaCyc_GI0B_920_MONOMER

87. MNXR9226_i, EC 3.7.1.12
   H2O + cobalt-precorrin-5A <=> H(+) + cobalt-precorrin-5B + acetaldehyde  (intracellular)
   Genes: MetaCyc_GI0B_924_MONOMER

88. MNXR62271_i, EC 1.1.5.5
   ethanol + L-glutamine residue <=> an ubiquinol + acetaldehyde  (intracellular)
   Genes: MetaCyc_GI0B_690_MONOMER or MetaCyc_GI0B_2504_MONOMER

89. MNXR21696_i, EC 2.1.1.64
   H(+) + an ubiquinol + S-adenosyl-L-homocysteine <=> S-adenosyl-L-methionine + a demethylated ubiquinol  (intracellular)
   Genes: MetaCyc_GI0B_1511_MONOMER

90. R02961, EC 2.1.1.72
   H(+) + DNA-6-Methyl-Amino-Purines + S-adenosyl-L-homocysteine <=> DNA-Adenines + S-adenosyl-L-methionine  (intracellular)
   Genes: MetaCyc_GI0B_358_MONOMER or MetaCyc_GI0B_4977_MONOMER

91. MNXR23725_i, EC 2.1.1.64
   H(+) + S-adenosyl-L-homocysteine + ubiquinol-10 <=> S-adenosyl-L-methionine + 3-demethylubiquinol-10  (intracellular)
   Genes: MetaCyc_GI0B_1511_MONOMER

92. MNXR1632_i, EC 2.1.1.64
   H(+) + S-adenosyl-L-homocysteine + ubiquinol-8 <=> S-adenosyl-L-methionine + 3-demethylubiquinol-8  (intracellular)
   Genes: MetaCyc_GI0B_1511_MONOMER

93. MNXR62055_i, EC 1.14.-.-
   H2O + 3-demethylubiquinol-8 + an oxidized electron acceptor <=> 5-methoxy-2-methyl-3-octaprenylhydroquinone + AH2 + dioxygen  (intracellular)
   Genes: MetaCyc_GI0B_758_MONOMER

94. MNXR36762_i, EC 2.1.1.201
   H(+) + 5-methoxy-2-methyl-3-octaprenylhydroquinone + S-adenosyl-L-homocysteine <=> S-adenosyl-L-methionine + 6-methoxy-2-octaprenylhydroquinone  (intracellular)
   Genes: MetaCyc_GI0B_5345_MONOMER

95. MNXR36761_i, EC 1.14.13.-
   H2O + NADP(+) + 6-methoxy-2-octaprenylhydroquinone <=> H(+) + 2-methoxy-6-(all-trans-octaprenyl)phenol + dioxygen + NADPH  (intracellular)
   Genes: MetaCyc_GI0B_757_MONOMER

96. pesudooxynicotine oxidase, EC 1.4.3.24
   H2O + dioxygen + pseudooxynicotine <=> 4-oxo-4-(pyridin-3-yl)butanal + hydrogen peroxide + methylammonium  (intracellular)

97. 3-succinoylsemialdehyde-pyridine dehydrogenase, EC 1.2.1.83
   2 H(+) + NADPH + 4-oxo-4-(pyridin-3-yl)butanoate <=> 4-oxo-4-(pyridin-3-yl)butanal + H2O + NADP(+)  (intracellular)

98. MNXR61626_i, EC 1.1.1.157
   H(+) + NADPH + acetoacetyl-CoA <=> (S)-3-hydroxybutanoyl-CoA(4-) + NADP(+)  (intracellular)
   Genes: MetaCyc_GI0B_2994_MONOMER

99. MNXR62429_i, EC 1.1.1.35
   H(+) + NADH(2-) + acetoacetyl-CoA <=> (S)-3-hydroxybutanoyl-CoA(4-) + NAD(+)  (intracellular)
   Genes: MetaCyc_GI0B_2276_MONOMER or MetaCyc_GI0B_1417_MONOMER or MetaCyc_GI0B_5334_MONOMER

100. MNXR63176_i, EC 1.14.12.13
   H(+) + NADH(2-) + dioxygen + 2-halobenzoate <=> CO(2) + catechol + halide + NAD(+)  (intracellular)
   Genes: MetaCyc_GI0B_2485_MONOMER or MetaCyc_GI0B_2486_MONOMER or MetaCyc_GI0B_2487_MONOMER

101. MNXR20901_i, EC 1.14.12.13
   H(+) + NADH(2-) + 2-iodobenzoate + dioxygen <=> CO(2) + iodide + catechol + NAD(+)  (intracellular)

102. MNXR11510_i, EC 6.3.4.6
   2 H(+) + urea-1-carboxylate + ADP + phosphate <=> urea + CO(2) + H2O + ATP  (intracellular)
   Genes: MetaCyc_GI0B_2627_MONOMER

103. N-carbamoyl-L-amino acid amidohydrolase, EC 3.5.1.87
   CO(2) + NH4(+) + an L-amino acid <=> N-carbamoyl-L-amino acid + H2O  (intracellular)
   Genes: MetaCyc_GI0B_2610_MONOMER

104. MNXR19607_i, EC 1.2.4.2
   2 H(+) + a [2-oxoglutarate dehydrogenase E2 protein] N6-lipoyl-L-lysine + 2-oxoglutarate <=> a [2-oxoglutarate dehydrogenase E2 protein] N6-S-succinyldihydrolipoyl-L-lysine + CO(2)  (intracellular)
   Genes: MetaCyc_GI0B_3839_MONOMER

105. MNXR63852_i, EC 2.3.1.61
   H(+) + a [2-oxoglutarate dehydrogenase E2 protein] N6-dihydrolipoyl-L-lysine + succinyl-CoA <=> CoA + a [2-oxoglutarate dehydrogenase E2 protein] N6-S-succinyldihydrolipoyl-L-lysine  (intracellular)
   Genes: MetaCyc_GI0B_3838_MONOMER

106. MNXR55224_i, EC 2.5.1.74
   H(+) + 1,4-dihydroxy-2-naphthoate + all-trans-Octaprenyl diphosphate <=> diphosphate(3-) + CO(2) + 2-demethylmenaquinol-8  (intracellular)
   Genes: MetaCyc_GI0B_5455_MONOMER

107. MNXR710_i, EC 2.1.1.163
   H(+) + S-adenosyl-L-homocysteine + menaquinol-8 <=> S-adenosyl-L-methionine + 2-demethylmenaquinol-8  (intracellular)
   Genes: MetaCyc_GI0B_5345_MONOMER

108. MNXR23718_i, EC 2.1.1.64
   H(+) + ubiquinol-7 + S-adenosyl-L-homocysteine <=> S-adenosyl-L-methionine + 3-demethylubiquinol-7  (intracellular)

109. MNXR35271_i, EC 2.1.1.64
   H(+) + S-adenosyl-L-homocysteine + ubiquinol-9 <=> S-adenosyl-L-methionine + 3-demethylubiquinol-9  (intracellular)

110. MNXR13760_i, EC 2.1.1.64
   H(+) + S-adenosyl-L-homocysteine + ubiquinol-6 <=> S-adenosyl-L-methionine + 3-demethylubiquinol-6  (intracellular)
   Genes: MetaCyc_GI0B_1511_MONOMER

111. MNXR57577_i, EC 4.1.99.17
   3 H(+) + 5'-deoxyadenosine + formate + L-methionine zwitterion + 4-amino-2-methyl-5-phosphonatomethylpyrimidine(2-) + carbon monoxide <=> S-adenosyl-L-methionine + 5-amino-1-(5-phosphonato-D-ribosyl)imidazol-3-ium  (intracellular)
   Genes: MetaCyc_GI0B_5299_MONOMER

112. S-adenosyl-L-methionine:uroporphyrinogen-III C-methyltransferase, EC 2.1.1.107
   H(+) + S-adenosyl-L-homocysteine + precorrin-1(8-) <=> S-adenosyl-L-methionine + uroporphyrinogen III(8-)  (intracellular)
   Genes: MetaCyc_GI0B_5377_MONOMER

113. MNXR6043_i, EC 2.1.1.107
   S-adenosyl-L-homocysteine + precorrin-2(7-) <=> S-adenosyl-L-methionine + precorrin-1(8-)  (intracellular)
   Genes: MetaCyc_GI0B_5377_MONOMER

114. MNXR5286_i, EC 2.1.1.107
   H(+) + 2 S-adenosyl-L-homocysteine + precorrin-2(7-) <=> 2 S-adenosyl-L-methionine + uroporphyrinogen III(8-)  (intracellular)
   Genes: MetaCyc_GI0B_5377_MONOMER

115. MNXR62487_i, EC 2.1.1.166
   H(+) + 2-O-methyluridine2552 in 23S rRNA + S-adenosyl-L-homocysteine <=> uridine2552 in 23S rRNA + S-adenosyl-L-methionine  (intracellular)
   Genes: MetaCyc_GI0B_532_MONOMER

116. MNXR56999_i, EC 2.1.1.34
   H(+) + a 2'-O-methylguanosine18 in tRNA + S-adenosyl-L-homocysteine <=> S-adenosyl-L-methionine + a guanosine18 in tRNA  (intracellular)
   Genes: MetaCyc_GI0B_97_MONOMER

117. MNXR57386_i, EC 2.1.1.171
   H(+) + N2-methylguanine966 in 16S rRNA + S-adenosyl-L-homocysteine <=> guanine966 in 16S rRNA + S-adenosyl-L-methionine  (intracellular)
   Genes: MetaCyc_GI0B_282_MONOMER

118. MNXR62408_i, EC 2.1.1.185
   H(+) + 2-O-methylguanosine2251 in 23S rRNA + S-adenosyl-L-homocysteine <=> guanosine2251 in 23S rRNA + S-adenosyl-L-methionine  (intracellular)
   Genes: MetaCyc_GI0B_5089_MONOMER

119. MNXR62389_i, EC 2.1.1.197
   S-adenosyl-L-homocysteine + malonyl-CoA methyl ester <=> S-adenosyl-L-methionine + malonyl-CoA  (intracellular)

120. MNXR63796_i, EC 2.3.1.41
   H(+) + a dodecanoyl-[acp] + malonyl-CoA <=> CoA + CO(2) + a 3-oxo-myristoyl-[acp]  (intracellular)
   Genes: MetaCyc_GI0B_1427_MONOMER or MetaCyc_GI0B_3464_MONOMER or MetaCyc_GI0B_3468_MONOMER

121. MNXR23878_i, EC 1.1.1.100
   H(+) + NADPH + a 3-oxo-myristoyl-[acp] <=> NADP(+) + an (3R)-3-hydroxymyristoyl-[acp]  (intracellular)
   Genes: MetaCyc_GI0B_4469_MONOMER

122. MNXR38093_i, EC 2.3.1.191
   H(+) + UDP-2,3-bis(3-hydroxytetradecanoyl)-D-glucosamine(2-) + holo-[acyl-carrier protein] <=> UDP-3-O-[(3R)-3-hydroxytetradecanoyl]-D-glucosamine(1-) + an (3R)-3-hydroxymyristoyl-[acp]  (intracellular)
   Genes: MetaCyc_GI0B_4542_MONOMER

123. MNXR23879_i, EC 4.2.1.59
   H2O + a trans tetradec-2-enoyl-[acp] <=> an (3R)-3-hydroxymyristoyl-[acp]  (intracellular)
   Genes: MetaCyc_GI0B_4541_MONOMER

124. MNXR38095_i, EC 2.3.1.129
   UDP-N-acetyl-alpha-D-glucosamine(2-) + an (3R)-3-hydroxymyristoyl-[acp] <=> UDP-3-O-[(3R)-3-hydroxytetradecanoyl]-N-acetyl-alpha-D-glucosamine + holo-[acyl-carrier protein]  (intracellular)
   Genes: MetaCyc_GI0B_4540_MONOMER

125. MNXR37887_i, EC 3.1.2.14
   H2O + a palmitoyl-[acp] <=> H(+) + palmitate + holo-[acyl-carrier protein]  (intracellular)

126. MNXR63775_i, EC 3.1.2.14
   H2O + a stearoyl-[acp] <=> H(+) + stearate + holo-[acyl-carrier protein]  (intracellular)

127. MNXR37890_i, EC 3.1.2.14
   H(+) + cis-vaccenate + holo-[acyl-carrier protein] <=> a cis-vaccenoyl-[acp] + H2O  (intracellular)

128. MNXR23894_i
   H(+) + a cis-vaccen-2-enoyl-[acp] + NADPH <=> a cis-vaccenoyl-[acp] + NADP(+)  (intracellular)

129. MNXR62701_i
   H(+) + NADPH + selenodiglutathione(2-) <=> H(+) + NADP(+) + glutathione + glutathioselenol(1-)  (intracellular)

130. MNXR62703_i
   H(+) + NADPH + glutathioselenol(1-) <=> NADP(+) + glutathione + hydrogen selenide  (intracellular)

131. MNXR62674_i, EC 1.8.4.9
   3 H(+) + selenous acid + AMP + glutathione disulfide(2-) <=> 2 H(+) + adenosine 5'-phosphoselenate + 2 glutathione  (intracellular)

132. MNXR23659_i, EC 2.3.2.2
   hypoglycin A + glutathione <=> hypoglycin B + L-cysteinylglycine  (intracellular)
   Genes: MetaCyc_GI0B_2603_MONOMER or MetaCyc_GI0B_306_MONOMER

133. MNXR63158_i, EC 2.5.1.18
   glutathione + 4-hydroxynon-2-enal <=> 4-hydroxy-2-nonenal-glutathione conjugate  (intracellular)
   Genes: MetaCyc_GI0B_240_MONOMER or MetaCyc_GI0B_699_MONOMER or MetaCyc_GI0B_1456_MONOMER or MetaCyc_GI0B_1457_MONOMER or MetaCyc_GI0B_2463_MONOMER or MetaCyc_GI0B_3695_MONOMER or MetaCyc_GI0B_3989_MONOMER or MetaCyc_GI0B_4472_MONOMER or MetaCyc_GI0B_5206_MONOMER or MetaCyc_GI0B_156_MONOMER or MetaCyc_GI0B_2376_MONOMER or MetaCyc_GI0B_2591_MONOMER or MetaCyc_GI0B_4872_MONOMER

134. MNXR20437_i, EC 2.5.1.18
   glutathione + RX <=> HX + a glutathione-toxin conjugate  (intracellular)
   Genes: MetaCyc_GI0B_240_MONOMER or MetaCyc_GI0B_699_MONOMER or MetaCyc_GI0B_1456_MONOMER or MetaCyc_GI0B_1457_MONOMER or MetaCyc_GI0B_2463_MONOMER or MetaCyc_GI0B_3695_MONOMER or MetaCyc_GI0B_3989_MONOMER or MetaCyc_GI0B_4472_MONOMER or MetaCyc_GI0B_5206_MONOMER or MetaCyc_GI0B_156_MONOMER or MetaCyc_GI0B_2376_MONOMER or MetaCyc_GI0B_2591_MONOMER or MetaCyc_GI0B_4872_MONOMER

135. MNXR61974_i, EC 2.5.1.18
   H(+) + 2,4-dinitrophenyl-S-glutathione + Cl(-) <=> 1-chloro-2,4-dinitrobenzene + glutathione  (intracellular)
   Genes: MetaCyc_GI0B_240_MONOMER or MetaCyc_GI0B_699_MONOMER or MetaCyc_GI0B_1456_MONOMER or MetaCyc_GI0B_1457_MONOMER or MetaCyc_GI0B_2463_MONOMER or MetaCyc_GI0B_3695_MONOMER or MetaCyc_GI0B_3989_MONOMER or MetaCyc_GI0B_4472_MONOMER or MetaCyc_GI0B_5206_MONOMER or MetaCyc_GI0B_156_MONOMER or MetaCyc_GI0B_2376_MONOMER or MetaCyc_GI0B_2591_MONOMER or MetaCyc_GI0B_4872_MONOMER

136. MNXR20655_i, EC 1.8.4.-
   2 glutathione + an oxidized glutaredoxin <=> glutathione disulfide(2-) + a reduced glutaredoxin  (intracellular)

137. MNXR24028_i, EC 1.20.4.1
   H2O + arsenite(1-) + an oxidized glutaredoxin <=> a reduced glutaredoxin + arsenate(2-)  (intracellular)
   Genes: MetaCyc_GI0B_1319_MONOMER or MetaCyc_GI0B_802_MONOMER or MetaCyc_GI0B_5624_MONOMER

138. MNXR37677_i, EC 2.4.2.1
   purine ribonucleoside + arsenate(2-) <=> ribose-1-arsenate + purine nucleobase  (intracellular)
   Genes: MetaCyc_GI0B_4775_MONOMER

139. MNXR22786_i
   H(+) + ribose-1-arsenate + dihydrolipoate <=> lipoate + aldehydo-D-ribose + arsenite(1-)  (intracellular)
   Genes: MetaCyc_GI0B_1319_MONOMER

140. MNXR62118_i, EC 2.7.1.15
   H(+) + ADP + D-ribose 5-phosphate <=> aldehydo-D-ribose + ATP  (intracellular)
   Genes: MetaCyc_GI0B_2653_MONOMER or MetaCyc_GI0B_5525_MONOMER

141. MNXR24172_i, EC 3.2.2.1
   H2O + guanosine <=> aldehydo-D-ribose + guanine  (intracellular)

142. MNXR20082_i, EC 3.2.2.7
   H2O + adenosine <=> adenine + aldehydo-D-ribose  (intracellular)
   Genes: MetaCyc_GI0B_4732_MONOMER

143. MNXR24255_i
   beta-D-ribose <=> aldehydo-D-ribose  (intracellular)

144. MNXR6175_i, EC 3.2.2.3
   H2O + uridine <=> uracil + aldehydo-D-ribose  (intracellular)
   Genes: MetaCyc_GI0B_2441_MONOMER

145. MNXR5507_i, EC 3.2.2.-
   H2O + cytidine <=> aldehydo-D-ribose + cytosine  (intracellular)

146. MNXR24376_i, EC 1.14.11.33
   H(+) + CO(2) + succinate(2-) + formaldehyde + cytosine <=> N3-methylcytosine + 2-oxoglutarate + dioxygen  (intracellular)
   Genes: MetaCyc_GI0B_1520_MONOMER